Citrobacter_youngae_Metacyc (JunGeng/Microbiota-D3): adenosine deoxyribonucleotides de novo biosynthesis II
Organism: Citrobacter youngae
3 reactions and 3 genes.

1. 2'-deoxyadenosine 5'-diphosphate:oxidized NrdH glutaredoxin-like protein oxidoreductase;ADP reductase (RXN0-747), EC 1.17.4.1
   ADP + Reduced-NrdH-Proteins → dADP + Oxidized-NrdH-Proteins + H2O  (system)
   Genes: WP_124020813.1

2. dADP kinase (DADPKIN-RXN), EC 2.7.4.6
   ATP + dADP → ADP + dATP  (system)
   Genes: ndk [WP_003037710.1]

3. ADP reductase (ADPREDUCT-RXN), EC 1.17.4.1
   ADP + Red-Thioredoxin → dADP + Ox-Thioredoxin + H2O  (system)
   Genes: nrdB [WP_003834668.1]

Genes: ndk, WP_124020813.1, nrdB